699037.5.PATRIC.KEGGprot.bhi (csbl/cdifficile_diet_interactions), a genome-scale metabolic model of an organism or community that the file does not name: subsystems with one or two reactions
The model file names no subsystems; reactions are grouped by the subsystem or pathway that their identifiers have in BiGG, VMH, KEGG or MetaCyc, so a group may be only a fragment of its pathway.
Identifiers like apv:Apar_0129 are KEGG genes, often of other species, which seem to stand in for this genome's matching genes.

Biosynthesis of ansamycins
- ribose-5-phosphate + Aminofructose 6-phosphate ⇌ Iminoerythrose 4-phosphate + Sedoheptulose7-phosphate in the cytosol. 1-deoxy-1-imino-D-erythrose 4-phosphate synthase (EC 2.2.1.1), encoded by apv:Apar_0129 or cdf:CD630_34590 or cdf:CD630_23210 or cdf:CD630_34600 or rfa:A3L23_04943 or cdf:CD630_23220.

Carbon fixation in photosynthetic organisms
- D-fructose-6-phosphate + Glyceraldehyde3-phosphate ⇌ D-Erythrose4-phosphate + D-Xylulose5-phosphate in the cytosol. Transketolase, Putative (EC 2.2.1.1), encoded by apv:Apar_0129 or cdf:CD630_34590 or cdf:CD630_23210 or cdf:CD630_34600 or rfa:A3L23_04943 or cdf:CD630_23220.
- Glycerone-phosphate + D-Erythrose4-phosphate ⇌ Sedoheptulose 1,7-bisphosphate in the cytosol. Sedoheptulose 1,7-Bisphosphate D-Glyceraldehyde-3-Phosphate-Lyase (EC 4.1.2.-, 4.1.2.13), encoded by cdf:CD630_31350 or cdc:CD196_0388.

Carotenoid biosynthesis
- Lycopene → gamma-Carotene in the cytosol. Lycopene Beta-Cyclase (EC 5.5.1.19), encoded by ava:Ava_4521.

pyruvate fermentation to acetate and lactate I
- Pyruvate + NAD + CoA ⇌ NADH + CO2 + Acetyl-CoA in the cytosol. Pyruvate Dehydrogenase (EC 1.2.1.-, 1.2.1.M10, 1.2.4.1), encoded by cdc:CD196_0040 or cdf:CD630_07230 or cdf:CD630_00380 or lgo:JCM16774_1759 or scp:HMPREF0833_10513.

superpathway of cytosolic glycolysis (plants), pyruvate dehydrogenase and TCA cycle
- NAD + CoA + 2-Oxoglutarate ⇌ Succinyl-CoA + NADH + CO2 in the cytosol. 2-Oxoglutarate dehydrogenase complex (EC 1.2.1.M9, 1.2.4.2, 1.8.1.4), encoded by cdc:CD196_0040 or cdf:CD630_07230.

Synthesis and degradation of ketone bodies
- (R)-3-Hydroxybutanoate + NAD ⇌ Acetoacetate + NADH + H+ in the cytosol. 3-Hydroxybutanoate:Nad+ Oxidoreductase, Glyoxysome (EC 1.1.1.30), encoded by cdf:CD630_26790.
- H2O + Acetyl-CoA + Acetoacetyl-CoA → CoA + H+ + HMG-CoA in the cytosol. Acetyl-Coa:Acetoacetyl-Coa C-Acetyltransferase (Thioester-Hydrolysing, Carboxymethyl-Forming) (EC 2.3.3.10, 4.1.3.5), no gene assigned.

molybdenum cofactor biosynthesis
- Molybdopterin + ATP ⇌ 5'-O-{[({[(5aR,8R,9aR)-2-amino-4-oxo-6-sulfanyl-7-sulfido-3,5,5a,8,9a,10-hexahydro-4H-pyrano[3,2-g]pteridin-8-yl]methoxy}phosphinato)oxy]phosphinato}adenosine + PPi in the cytosol. ATP:molybdopterin adenylyltransferase (EC 2.7.7.75), encoded by pdc:CDIF630_01900 or psub:Pelsub_P1356.
- Molybdate + 5'-O-{[({[(5aR,8R,9aR)-2-amino-4-oxo-6-sulfanyl-7-sulfido-3,5,5a,8,9a,10-hexahydro-4H-pyrano[3,2-g]pteridin-8-yl]methoxy}phosphinato)oxy]phosphinato}adenosine + H+ ⇌ Mo-molybdopterin + H2O + AMP in the cytosol. Adenylyl-Molybdopterin:Molybdate Molybdate Transferase (Amp-Forming) (EC 2.10.1.1), encoded by cdf:CD630_10810 or vsa:VSAL_I1397 or iva:Isova_2221 or aai:AARI_04680 or lxl:KDY119_02433 or dde:Dde_3228.

N-Glycan biosynthesis
- GDP-mannose + Dolichyl phosphate + H+ ⇌ Dolichyl phosphate D-mannose + GDP in the cytosol. GDPmannose:dolichyl-phosphate O-beta-D-mannosyltransferase (EC 2.4.1.83), encoded by clg:Calag_0379 or hals:D7D81_14135.

superpathway of (Kdo)2-lipid A biosynthesis
- D-Ribulose5-phosphate ⇌ D-Arabinose5-phosphate in the cytosol. D-Arabinose-5-Phosphate Aldose-Ketose-Isomerase (EC 5.3.1.13), encoded by pdc:CDIF630_03312 or pdc:CDIF630_03951 or ncb:C0V82_16690.

trehalose degradation I (low osmolarity)
- H2O + Trehalose 6-phosphate ⇌ beta-D-Glucose + beta-D-Glucose 6-phosphate in the cytosol. R06113 (EC 3.2.1.122, 3.2.1.93), encoded by elp:P12B_c3817 or cdf:CD630_30600 or cdf:CD630_30910 or cdf:CD630_08640 or cdf:CD630_13380 or cdf:CD630_25090.

Naphthalene degradation
- (2-Naphthyl)methanol + NAD ⇌ 2-Naphthaldehyde + NADH + H+ in the cytosol. Alcohol:Nad+ Oxidoreductase (EC 1.1.1.1), encoded by pdc:CDIF630_03291 or toc:Toce_0214 or cdf:CD630_03340 or pdc:CDIF630_03250.
- 1-Naphthalenemethanol + NAD ⇌ 1-Naphthaldehyde + NADH + H+ in the cytosol. 1-Hydroxymethylnaphthalene:Nad+ Oxidoreductase (EC 1.1.1.1), encoded by pdc:CDIF630_03291 or toc:Toce_0214 or cdf:CD630_03340 or pdc:CDIF630_03250.

Biosynthesis of vancomycin group antibiotics
- (S)-4-Hydroxymandelate + FMN ⇌ 4-Hydroxybenzoylformate + FMNH2 in the cytosol. rxn04482, encoded by cdc:CD196_2228 or pdc:CDIF630_01416.

Phosphonate and phosphinate metabolism
- Ciliatine + Pyruvate ⇌ Phosphonoacetaldehyde + L-Alanine in the cytosol. (2-Aminoethyl)phosphonate:pyruvate aminotransferase (EC 2.6.1.37), encoded by cdf:CD630_07400.
- Phosphonoacetaldehyde + H2O → Phosphate + H+ + Acetaldehyde in the cytosol. 2-Phosphonoacetaldehyde phosphonohydrolase (EC 3.11.1.1), encoded by cdc:CD196_2693.

Butirosin and neomycin biosynthesis
- NAD + FMNH2 ⇌ NADH + FMN + H+ in the cytosol. FMNH2:NAD+ oxidoreductase (EC 1.5.1.-, 1.5.1.29, 1.5.1.39), encoded by fpa:FPR_06350 or bay:RBAM_004110.
- NADPH + FMN + H+ ⇌ NADP + FMNH2 in the cytosol. FMN reductase (EC 1.5.1.-, 1.5.1.29, 1.5.1.38), encoded by fpa:FPR_06350 or vne:CFK40_14795 or bay:RBAM_004110.

Inositol phosphate metabolism
- (+)-chiro-inositol + NAD ⇌ (2R,3R,4S,5S,6R)-2,3,4,5,6-pentahydroxycyclohexanone + NADH + H+ in the cytosol. D-Chiro-Inositol:Nad+ Oxidoreductase (EC 1.1.1.18, 1.1.1.369), encoded by phy:AJ81_08215.
- scyllo-Inositol + NADP ⇌ NADPH + H+ + 2-Inosose in the cytosol. scyllo-inositol:NADP+ oxidoreductase (EC 1.1.1.-, 1.1.1.371), encoded by cdc:CD196_2699 or lmn:LM5578_2362.

citrate lyase activation
- ATP + Dephospho-CoA ⇌ 2'-(5''-triphosphoribosyl)-3'-dephospho-CoA + Adenine in the cytosol. Atp:3'-Dephospho-Coa 5-Triphosphoribosyltransferase (EC 2.4.2.52, 2.7.8.25), encoded by auh:AWM75_07060.

Fatty acid elongation
- Acetyl-CoA + Butyryl-CoA ⇌ 3-Oxohexanoyl-CoA + CoA in the cytosol. Acetyl-Coa C-Acyltransferase, Putative / 3-Ketoacyl-Coa Thiolase, Putative (EC 2.3.1.16, 2.3.1.9), encoded by cdc:CD196_2517 or cdf:CD630_10590 or cdf:CD630_29700.
- H2O + Palmitoyl-CoA → CoA + H+ + Palmitate in the cytosol. Palmitoyl-Coa Deacylase (EC 3.1.2.2, 3.1.2.22), encoded by hhy:Halhy_3688 or rst:ATY39_10555.

Biosynthesis of siderophore group nonribosomal peptides
- Isochorismate + H2O ⇌ 2,3-Dihydroxy-2,3-dihydrobenzoate + Pyruvate in the cytosol. Isochorismate pyruvate-hydrolase (EC 3.3.2.1), encoded by thp:BG95_01290.

Caprolactam degradation
- N-Cyclohexylformamide + H+ ⇌ Cyclohexyl isocyanide + H2O in the cytosol. N-cyclohexylformamide hydro-lyase (EC 4.2.1.103), encoded by atp:ATR_0560 or mey:TM49_15320.
- 2-Oxepanone + H2O → 6-Hydroxyhexanoate + H+ in the cytosol. epsilon-Caprolactone lactonohydrolase (EC 3.1.1.-, 3.1.1.17), encoded by kphy:AOZ06_24390 or lmoi:VV02_16325.

cyanate degradation
- H+ + H2CO3 ⇌ H2O + CO2 in the cytosol. Carbonic acid hydro-lyase (EC 4.2.1.1), encoded by cdf:CD630_22130 or aza:AZKH_0511.

Arachidonic acid metabolism
- 15(S)-HPETE + 2 GSH → Oxidized glutathione + 15(S)-HETE + H2O in the cytosol. Glutathione: 15-HPETE oxidoreductase (EC 1.11.1.9), encoded by hyh:D3Y59_01250.
- 5(S)-HPETE + 2 GSH → 5-HETE + H2O + Oxidized glutathione in the cytosol. Glutathione: 5-HPETE oxidoreductase (EC 1.11.1.9), encoded by hyh:D3Y59_01250.

lactose degradation II
- 3-Ketolactose + H2O ⇌ 3-Keto-beta-D-galactose + beta-D-Glucose in the cytosol. 3-Ketolactose Hydrolase (EC 3.2.1.23), encoded by mbas:ALGA_0699.

S-methyl-5'-thioadenosine degradation III
- H2O + H+ + 5-Methylthioadenosine ⇌ 5'-Deoxy-5'-methylthioinosine + NH3 in the cytosol. S-Methyl-5'-Thioadenosine Amidohydrolase (EC 3.5.4.31), encoded by abao:BEQ56_08585 or cdf:CD630_27050 or barc:AOA65_0527 or cdf:CD630_20890 or cdf:CD630_20820.

Ether lipid metabolism
- Plasmenylethanolamine + H2O ⇌ Aminoethanol + 2-Acyl-1-(1-alkenyl)-sn-glycero-3-phosphate + H+ in the cytosol. R07385 (EC 3.1.4.4), encoded by dex:HWD60_04795.

Steroid degradation
- 1,4-Androstadiene-3,17-dione + NADH + O2 + H+ → 9alpha-Hydroxyandrosta-1,4-diene-3,17-dione + H2O + NAD in the cytosol. Androsta-1,4-Diene-3,17-Dione,Nadh:Oxygen Oxidoreductase (9Alpha-Hydroxylating) (EC 1.14.13.142), encoded by gmr:GmarT_59890.

Tropane, piperidine and pyridine alkaloid biosynthesis
- (E)-Cinnamoyl-CoA + PLCT ⇌ (R)-Phenyllactyl-CoA + (E)-Cinnamate + H+ in the cytosol. (E)-cinnamoyl-CoA:(R)-phenyllactate CoA-transferase (EC 2.8.3.17), encoded by cby:CLM_3725 or piv:NCTC13079_00074.

Biosynthesis of 12-, 14- and 16-membered macrolides
- dTDP-L-mycarose + Demethyllactenocin ⇌ Demethylmacrocin + dTDP in the cytosol. Dtdp-L-Mycarose:Demethyllactenocin 4'-O-Alpha-Mycarosyltransferase (EC 2.4.1.-), encoded by ag:AAD41824.

Carbon fixation pathways in prokaryotes
- Corrinoid + H+ + 5-Methyltetrahydrofolate ⇌ Methylcorrinoid + Tetrahydrofolate in the cytosol. 5-Methyltetrahydrofolate:Corrinoid Co-Methyltransferase (EC 2.1.1.-, 2.1.1.258, 2.3.1.169), encoded by cdf:CD630_07270.

Metabolism of xenobiotics by cytochrome P450
- Chloral hydrate + NADH + H+ ⇌ Trichloroethanol + H2O + NAD in the cytosol. Trichloroethanol:NAD+ oxidoreductase (EC 1.1.1.1), encoded by toc:Toce_0214.

Retinol metabolism
- Retinol + NAD ⇌ Retinal + NADH + H+ in the cytosol. Retinol Dehydrogenase (EC 1.1.1.1, 1.1.1.105), encoded by toc:Toce_0214.

nylon-6 oligomer degradation
- N-(6-Aminohexanoyl)-6-aminohexanoate + H2O ⇌ 2 Epsilcapramine in the cytosol. N-(6-Aminohexanoyl)-6-aminohexanoate amidohydrolase (EC 3.5.1.46), encoded by arr:ARUE_c40930.

enterobacterial common antigen biosynthesis
- UDP-N-acetylglucosamine + Undecaprenylphosphate ⇌ Undecaprenyl diphospho N-acetyl-glucosamine + UMP in the cytosol. Udp-N-Acetyl-D-Glucosamine:Undecaprenyl-Phosphate N-Acetyl-D-Glucosamine Phosphotransferase (EC 2.7.8.33), encoded by pdc:CDIF630_01367.

Aminoacyl-tRNA biosynthesis
- Glu-tRNA(Gln) + H2O + ATP + L-Glutamine ⇌ Gln-tRNA(Gln) + ADP + Phosphate + L-Glutamate + H+ in the cytosol. Glu-Trna(Gln):L-Glutamine Amido-Ligase(Adp-Forming) (EC 6.3.5.7), encoded by meth:MBMB1_0186.

glycerol degradation V
- Glycerone + Phosphoenolpyruvate → Pyruvate + Glycerone-phosphate in the cytosol. Phosphoenolpyruvate:glycerone phosphotransferase (EC 2.7.1.121), encoded by aua:M673_19535 or mant:BHD05_11420 or alf:CFBP5473_16445.

Xylene degradation
- 2-Hydroxy-5-methyl-cis,cis-muconic semialdehyde + H2O → 2-Hydroxy-cis-hex-2,4-dienoate + Formate + H+ in the cytosol. 2-Hydroxy-5-methyl-cis,cis-muconic-semialdehyde formylhydrolase (EC 3.7.1.9), encoded by pnp:IJ22_48610.

Steroid hormone biosynthesis
- Estrone 3-sulfate + H2O → Estrone + Sulfate + H+ in the cytosol. Estrone 3-sulfate sulfohydrolase (EC 3.1.6.1, 3.1.6.2), encoded by vir:X953_15095.

acetyl-CoA fermentation to butanoate II
- 3-Hydroxybutanoyl-CoA + NADP ⇌ NADPH + H+ + Acetoacetyl-CoA in the cytosol. (S)-3-Hydroxybutanoyl-CoA:NADP+ oxidoreductase (EC 1.1.1.157, 1.1.1.36), encoded by cdf:CD630_10580.

thiazole biosynthesis III (eukaryotes)
- 2-carboxylate-4-methyl-5-beta-(ethyl adenosine 5-diphosphate) thiazole + H2O → CO2 + AMP + H+ + 4-Methyl-5--2-phosphoethyl-thiazole in the cytosol. Rxnqt-4301.C, no gene assigned.

L-methionine biosynthesis IV (archaea)
- 2 Reduced-ferredoxins + 3 H+ + H2S + L-Aspartate4-semialdehyde ⇌ 2 Oxidized-ferredoxins + H2O + Homocysteine in the cytosol. rxn41427_c (EC 2.8.1.m), no gene assigned.

rubber biosynthesis
- Isopentenyldiphosphate + Farnesyldiphosphate → trans,trans,cis-Geranylgeranyl diphosphate + PPi + H+ in the cytosol. Farnesyl Diphosphate:Isopentenyl Diphosphate Farnesyl Cistransferase (EC 2.5.1.-), no gene assigned.

L-lysine biosynthesis I
- Pyruvate + L-Aspartate4-semialdehyde → Dihydrodipicolinate + 2 H2O + H+ in the cytosol. L-Aspartate-4-Semialdehyde Hydro-Lyase (Adding Pyruvate And Cyclizing) (EC 4.2.1.52), no gene assigned.

nitrogen fixation I (ferredoxin)
- 16 H2O + 16 ATP + N2 + 8 Reduced-ferredoxins ⇌ 16 ADP + 16 Phosphate + 2 NH3 + 6 H+ + H2 + 8 Oxidized-ferredoxins in the cytosol. NITROGENASE-RXN (EC 1.18.6.1), no gene assigned.

poly(ribitol phosphate) wall teichoic acid biosynthesis I (B. subtilis)
- Undecaprenyl diphospho N-acetyl-glucosamine + UDP-N-acetyl-D-mannosamine ⇌ N-Acetyl-beta-D-mannosaminyl-1,4-N-acetyl-D- glucosaminyldiphosphoundecaprenol + UDP in the cytosol. Udp-N-Acetyl-D-Mannosamine:N-Acetyl-Beta-D-Glucosaminyldiphosphoundecaprenol Beta-1,4-N-Acetylmannosaminyltransferase (EC 2.4.1.187), no gene assigned.

ATP biosynthesis
- H2O [extracellular] + ATP [cytosol] + 3 H+ [extracellular] ⇌ ADP [cytosol] + Phosphate [cytosol] + 4 H+ [cytosol]. Coupling Factors (F0, F1 And Cf1) (EC 3.6.3.14, 7.1.2.2), no gene assigned.

assimilatory sulfate reduction II
- 3 H2O + H2S + 6 Oxidized-ferredoxins ⇌ 6 H+ + Sulfite + 6 Reduced-ferredoxins in the cytosol. SULFITE-REDUCTASE-FERREDOXIN-RXN (EC 1.8.7.1), no gene assigned.

thiazole component of thiamine diphosphate biosynthesis IV
- NAD + Glycine + H2S → 3 H2O + H+ + Nicotinamide + 2-carboxylate-4-methyl-5-beta-(ethyl adenosine 5-diphosphate) thiazole in the cytosol. rxn45535_c (EC 2.4.2.59), no gene assigned.

mevalonate pathway II (archaea)
- H+ + 5-phosphomevalonate → H2O + CO2 + Isopentenyl phosphate in the cytosol. phosphomevalonate decarboxylase, no gene assigned.

iron reduction and absorption
- 2 Fe2+ [extracellular] ⇌ 2 Fe2+ [cytosol]. RXN-9458.ce, no gene assigned.

nitrate reduction I (denitrification)
- Nitrite [extracellular] + Nitrate [extracellular] ⇌ Nitrite [cytosol] + Nitrate [cytosol]. Trans-Rxn0-239.Cp, no gene assigned.